eciML1515-basic (HanhanXioyoge/ECOMAP): Membrane Lipid Metabolism
Organism: Escherichia coli str. K-12 substr. MG1655
80 reactions and 17 genes.
The model file names no subsystems; reactions are grouped by the subsystem or pathway that their identifiers have in BiGG, VMH, KEGG or MetaCyc, so a group may be only a fragment of its pathway.

- 2 Acetyl-CoA + 0.631339 prot_pool → Acetoacetyl-CoA + CoA in the cytosol. Acetyl-CoA C-acetyltransferase (EC 2.3.1.9), encoded by atoB [b2224] or fadI [b2342] or fadA [b3845].
- Acetoacetyl-CoA + CoA + 2.58506e-06 prot_pool → 2 Acetyl-CoA in the cytosol. Acetyl-CoA C-acetyltransferase (reversible) (EC 2.3.1.9), encoded by atoB [b2224] or fadI [b2342] or fadA [b3845].
- Acetyl-CoA + Butanoyl-CoA + 0.631339 prot_pool → 3-Oxohexanoyl-CoA + CoA in the cytosol. Acetyl-CoA C-acyltransferase (butanoyl-CoA) (r) (EC 2.3.1.9, 2.3.1.16), encoded by fadI [b2342] or fadA [b3845].
- 3-Oxohexanoyl-CoA + CoA + 0.00433375 prot_pool → Acetyl-CoA + Butanoyl-CoA in the cytosol. Acetyl-CoA C-acyltransferase (butanoyl-CoA) (r) (reversible) (EC 2.3.1.9, 2.3.1.16), encoded by fadI [b2342] or fadA [b3845].
- Acetyl-CoA + Hexanoyl-CoA (n-C6:0CoA) + 0.631339 prot_pool → 3-Oxooctanoyl-CoA + CoA in the cytosol. Acetyl-CoA C-acyltransferase (hexanoyl-CoA) (r) (EC 2.3.1.9), encoded by fadI [b2342] or fadA [b3845].
- 3-Oxooctanoyl-CoA + CoA + 0.00433375 prot_pool → Acetyl-CoA + Hexanoyl-CoA (n-C6:0CoA) in the cytosol. Acetyl-CoA C-acyltransferase (hexanoyl-CoA) (r) (reversible) (EC 2.3.1.9), encoded by fadI [b2342] or fadA [b3845].
- Acetyl-CoA + Octanoyl-CoA (n-C8:0CoA) + 0.631339 prot_pool → 3-Oxodecanoyl-CoA + CoA in the cytosol. Acetyl-CoA C-acyltransferase (octanoyl-CoA) (r) (EC 2.3.1.9, 2.3.1.16), encoded by fadI [b2342] or fadA [b3845].
- 3-Oxodecanoyl-CoA + CoA + 0.00433375 prot_pool → Acetyl-CoA + Octanoyl-CoA (n-C8:0CoA) in the cytosol. Acetyl-CoA C-acyltransferase (octanoyl-CoA) (r) (reversible) (EC 2.3.1.9, 2.3.1.16), encoded by fadI [b2342] or fadA [b3845].
- Acetyl-CoA + Decanoyl-CoA (n-C10:0CoA) + 0.631339 prot_pool → 3-Oxododecanoyl-CoA + CoA in the cytosol. Acetyl-CoA C-acyltransferase (decanoyl-CoA) (r) (EC 2.3.1.9), encoded by fadA [b3845] or fadI [b2342].
- 3-Oxododecanoyl-CoA + CoA + 0.00433375 prot_pool → Acetyl-CoA + Decanoyl-CoA (n-C10:0CoA) in the cytosol. Acetyl-CoA C-acyltransferase (decanoyl-CoA) (r) (reversible) (EC 2.3.1.9), encoded by fadA [b3845] or fadI [b2342].
- Acetyl-CoA + Dodecanoyl-CoA (n-C12:0CoA) + 0.631339 prot_pool → 3-Oxotetradecanoyl-CoA + CoA in the cytosol. Acetyl-CoA C-acyltransferase (dodecanoyl-CoA) (r) (EC 2.3.1.9, 2.3.1.16), encoded by fadI [b2342] or fadA [b3845].
- 3-Oxotetradecanoyl-CoA + CoA + 0.00433375 prot_pool → Acetyl-CoA + Dodecanoyl-CoA (n-C12:0CoA) in the cytosol. Acetyl-CoA C-acyltransferase (dodecanoyl-CoA) (r) (reversible) (EC 2.3.1.9, 2.3.1.16), encoded by fadI [b2342] or fadA [b3845].
- Acetyl-CoA + Tetradecanoyl-CoA (n-C14:0CoA) + 0.631339 prot_pool → 3-Oxohexadecanoyl-CoA + CoA in the cytosol. Acetyl-CoA C-acyltransferase (tetradecanoyl-CoA) (r) (EC 2.3.1.9, 2.3.1.16, 2.3.1.155), encoded by fadI [b2342] or fadA [b3845].
- 3-Oxohexadecanoyl-CoA + CoA + 0.00433375 prot_pool → Acetyl-CoA + Tetradecanoyl-CoA (n-C14:0CoA) in the cytosol. Acetyl-CoA C-acyltransferase (tetradecanoyl-CoA) (r) (reversible) (EC 2.3.1.9, 2.3.1.16, 2.3.1.155), encoded by fadI [b2342] or fadA [b3845].
- Acetyl-CoA + Palmitoyl-CoA (n-C16:0CoA) + 0.631339 prot_pool → 3-Oxooctadecanoyl-CoA + CoA in the cytosol. Acetyl-CoA acyltransferase (hexadecanoyl-CoA), (r) (reversible), encoded by fadI [b2342] or fadA [b3845].
- 3-Oxooctadecanoyl-CoA + CoA + 0.631339 prot_pool → Acetyl-CoA + Palmitoyl-CoA (n-C16:0CoA) in the cytosol. Acetyl-CoA acyltransferase (hexadecanoyl-CoA), (r), encoded by fadI [b2342] or fadA [b3845].
- Acetyl-CoA + ATP + Bicarbonate + 325.34 prot_pool → ADP + H+ + Malonyl CoA + Phosphate in the cytosol. Acetyl-CoA carboxylase (EC 6.4.1.2), encoded by accD [b2316] and accB [b3255] and accC [b3256] and accA [b0185].
- Acyl carrier protein + Malonyl CoA + 0.0250758 prot_pool → CoA + Malonyl-[acyl-carrier protein] in the cytosol. Malonyl-CoA-ACP transacylase (EC 2.3.1.85, 2.3.1.86, 2.3.1.0, 2.3.1.39, 2.3.1.-), encoded by acpP [b1094] and fabD [b1092].
- Acetyl-ACP + H+ + Malonyl-[acyl-carrier protein] + 147.962 prot_pool → Acyl carrier protein + Acetoacetyl-ACP + CO2 in the cytosol. Beta-ketoacyl-ACP synthase (EC 2.3.1.180, 2.3.1.85, 2.3.1.86, 2.3.1.179, 2.3.1.-, 2.3.1.41), encoded by fabB [b2323] or fabF [b1095].
- Acyl carrier protein + Acetyl-CoA + 2.6613 prot_pool → Acetyl-ACP + CoA in the cytosol. Acetyl-CoA ACP transacylase (EC 2.3.1.180, 2.3.1.85, 2.3.1.86, 2.3.1.179, 2.3.1.-, 2.3.1.38, 2.3.1.41), encoded by acpP [b1094] and fabH [b1091].
- Acetyl-ACP + CoA + 0.246759 prot_pool → Acyl carrier protein + Acetyl-CoA in the cytosol. Acetyl-CoA ACP transacylase (reversible) (EC 2.3.1.180, 2.3.1.85, 2.3.1.86, 2.3.1.179, 2.3.1.-, 2.3.1.38, 2.3.1.41), encoded by acpP [b1094] and fabH [b1091].
- Acetyl-CoA + Oxalate + 0.771685 prot_pool → Acetate + Oxalyl-CoA in the cytosol. Acetyl-CoA:oxalate CoA-transferase, encoded by yfdE [b2371].
- Acetate + Oxalyl-CoA + 0.771685 prot_pool → Acetyl-CoA + Oxalate in the cytosol. Acetyl-CoA:oxalate CoA-transferase (reversible), encoded by yfdE [b2371].
- Acetyl-CoA + H+ + Malonyl-[acyl-carrier protein] + 2.11585 prot_pool → Acetoacetyl-ACP + CO2 + CoA in the cytosol. Beta-ketoacyl-ACP synthase (2) (EC 2.3.1.180), encoded by fabH [b1091].
- H+ + Malonyl-[acyl-carrier protein] + 147.962 prot_pool → Acetyl-ACP + CO2 in the cytosol. Malonyl-ACP decarboxylase (EC 4.1.1.87), encoded by fabB [b2323].
- CoA + Malonyl-[acyl-carrier protein] + 0.0129638 prot_pool → Acyl carrier protein + Malonyl CoA in the cytosol. Malonyl-CoA-ACP transacylase (reversible) (EC 2.3.1.85, 2.3.1.86, 2.3.1.0, 2.3.1.39, 2.3.1.-), encoded by acpP [b1094] and fabD [b1092].
- FAD + Palmitoyl-CoA (n-C16:0CoA) + 3.9435 prot_pool → FADH2 + Trans-Hexadec-2-enoyl-CoA in the cytosol. Acyl-CoA dehydrogenase (hexadecanoyl-CoA) (EC 1.3.99.3, 1.3.8.9, 1.3.99.-, 1.3.3.6, 1.3.8.8, 1.3.8.7), encoded by fadE [b0221].
- FADH2 + Trans-Hexadec-2-enoyl-CoA + 4.05783 prot_pool → FAD + Palmitoyl-CoA (n-C16:0CoA) in the cytosol. Acyl-CoA dehydrogenase (hexadecanoyl-CoA) (reversible) (EC 1.3.99.3, 1.3.8.9, 1.3.99.-, 1.3.3.6, 1.3.8.8, 1.3.8.7), encoded by fadE [b0221].
- Trans-Hexadec-2-enoyl-CoA + 0.350944 prot_pool → Hexadecenoyl-CoA (n-C16:1CoA) in the cytosol. 3-cis-2-trans-enoyl-CoA isomerase (reversible) (EC 5.3.3.8), encoded by fadB [b3846].
- Hexadecenoyl-CoA (n-C16:1CoA) + 0.350944 prot_pool → Trans-Hexadec-2-enoyl-CoA in the cytosol. 3-cis-2-trans-enoyl-CoA isomerase (EC 5.3.3.8), encoded by fadB [b3846].
- H2O + Trans-Hexadec-2-enoyl-CoA + 0.00314328 prot_pool → (S)-3-Hydroxyhexadecanoyl-CoA in the cytosol. 3-hydroxyacyl-CoA dehydratase (3-hydroxyhexadecanoyl-CoA) (reversible) (EC 4.2.1.17, 4.2.1.74), encoded by fadJ [b2341] or fadB [b3846].
- (S)-3-Hydroxyhexadecanoyl-CoA + 0.00314328 prot_pool → H2O + Trans-Hexadec-2-enoyl-CoA in the cytosol. 3-hydroxyacyl-CoA dehydratase (3-hydroxyhexadecanoyl-CoA) (EC 4.2.1.17, 4.2.1.74), encoded by fadJ [b2341] or fadB [b3846].
- (S)-3-Hydroxyhexadecanoyl-CoA + NAD+ + 0.237877 prot_pool → 3-Oxohexadecanoyl-CoA + H+ + NADH in the cytosol. 3-hydroxyacyl-CoA dehydrogenase (3-oxohexadecanoyl-CoA) (reversible) (EC 1.1.1.35, 1.1.1.211), encoded by fadJ [b2341] or fadB [b3846].
- 3-Oxohexadecanoyl-CoA + H+ + NADH + 0.237877 prot_pool → (S)-3-Hydroxyhexadecanoyl-CoA + NAD+ in the cytosol. 3-hydroxyacyl-CoA dehydrogenase (3-oxohexadecanoyl-CoA) (EC 1.1.1.35, 1.1.1.211), encoded by fadJ [b2341] or fadB [b3846].
- 3-Oxooctadecanoyl-CoA + H+ + NADH + 0.237877 prot_pool → (S)-3-Hydroxyoctadecanoyl-CoA + NAD+ in the cytosol. 3-hydroxyacyl-CoA dehydrogenase (3-oxooctadecanoyl-CoA), peroxisomal (EC 1.1.1.35), encoded by fadB [b3846] or fadJ [b2341].
- (S)-3-Hydroxyoctadecanoyl-CoA + 0.00314328 prot_pool → H2O + Trans-Octadec-2-enoyl-CoA in the cytosol. 3-hydroxyacyl-CoA dehydratase (3-hydroxyoctadecanoyl-CoA) (EC 4.2.1.134, 4.2.1.17), encoded by fadJ [b2341] or fadB [b3846].
- FADH2 + Trans-Octadec-2-enoyl-CoA + 0.694242 prot_pool → FAD + Stearoyl-CoA (n-C18:0CoA) in the cytosol. Acyl-CoA dehydrogenase (octadecanoyl-CoA) (reversible), encoded by fadE [b0221].
- FAD + Stearoyl-CoA (n-C18:0CoA) + 0.694242 prot_pool → FADH2 + Trans-Octadec-2-enoyl-CoA in the cytosol. Acyl-CoA dehydrogenase (octadecanoyl-CoA), encoded by fadE [b0221].
- Trans-Octadec-2-enoyl-CoA + 0.350944 prot_pool → Octadecenoyl-CoA (n-C18:1CoA) in the cytosol. 3-cis-2-trans-enoyl-CoA isomerase (reversible) (EC 5.3.3.8), encoded by fadB [b3846].
- Octadecenoyl-CoA (n-C18:1CoA) + 0.350944 prot_pool → Trans-Octadec-2-enoyl-CoA in the cytosol. 3-cis-2-trans-enoyl-CoA isomerase (EC 5.3.3.8), encoded by fadB [b3846].
- H2O + Trans-Octadec-2-enoyl-CoA + 0.00314328 prot_pool → (S)-3-Hydroxyoctadecanoyl-CoA in the cytosol. 3-hydroxyacyl-CoA dehydratase (3-hydroxyoctadecanoyl-CoA) (reversible) (EC 4.2.1.134, 4.2.1.17), encoded by fadJ [b2341] or fadB [b3846].
- (S)-3-Hydroxyoctadecanoyl-CoA + NAD+ + 0.237877 prot_pool → 3-Oxooctadecanoyl-CoA + H+ + NADH in the cytosol. 3-hydroxyacyl-CoA dehydrogenase (3-oxooctadecanoyl-CoA), peroxisomal (reversible) (EC 1.1.1.35), encoded by fadB [b3846] or fadJ [b2341].
- FAD + Tetradecanoyl-CoA (n-C14:0CoA) + 3.71701 prot_pool → FADH2 + Trans-Tetradec-2-enoyl-CoA in the cytosol. Acyl-CoA dehydrogenase (tetradecanoyl-CoA) (EC 1.3.99.3, 1.3.8.9, 1.3.99.-, 1.3.3.6, 1.3.8.8, 1.3.8.7), encoded by fadE [b0221].
- FADH2 + Trans-Tetradec-2-enoyl-CoA + 3.79775 prot_pool → FAD + Tetradecanoyl-CoA (n-C14:0CoA) in the cytosol. Acyl-CoA dehydrogenase (tetradecanoyl-CoA) (reversible) (EC 1.3.99.3, 1.3.8.9, 1.3.99.-, 1.3.3.6, 1.3.8.8, 1.3.8.7), encoded by fadE [b0221].
- Trans-Tetradec-2-enoyl-CoA + 0.350944 prot_pool → Tetradecenoyl-CoA (n-C14:1CoA) in the cytosol. 3-cis-2-trans-enoyl-CoA isomerase (reversible) (EC 5.3.3.8), encoded by fadB [b3846].
- Tetradecenoyl-CoA (n-C14:1CoA) + 0.350944 prot_pool → Trans-Tetradec-2-enoyl-CoA in the cytosol. 3-cis-2-trans-enoyl-CoA isomerase (EC 5.3.3.8), encoded by fadB [b3846].
- H2O + Trans-Tetradec-2-enoyl-CoA + 0.00314328 prot_pool → (S)-3-Hydroxytetradecanoyl-CoA in the cytosol. 3-hydroxyacyl-CoA dehydratase (3-hydroxytetradecanoyl-CoA) (reversible) (EC 4.2.1.17, 4.2.1.74), encoded by fadJ [b2341] or fadB [b3846].
- (S)-3-Hydroxytetradecanoyl-CoA + 0.00314328 prot_pool → H2O + Trans-Tetradec-2-enoyl-CoA in the cytosol. 3-hydroxyacyl-CoA dehydratase (3-hydroxytetradecanoyl-CoA) (EC 4.2.1.17, 4.2.1.74), encoded by fadJ [b2341] or fadB [b3846].
- (S)-3-Hydroxytetradecanoyl-CoA + NAD+ + 0.237877 prot_pool → 3-Oxotetradecanoyl-CoA + H+ + NADH in the cytosol. 3-hydroxyacyl-CoA dehydrogenase (3-oxotetradecanoyl-CoA) (reversible) (EC 1.1.1.35, 1.1.1.211), encoded by fadB [b3846] or fadJ [b2341].
- 3-Oxotetradecanoyl-CoA + H+ + NADH + 0.237877 prot_pool → (S)-3-Hydroxytetradecanoyl-CoA + NAD+ in the cytosol. 3-hydroxyacyl-CoA dehydrogenase (3-oxotetradecanoyl-CoA) (EC 1.1.1.35, 1.1.1.211), encoded by fadB [b3846] or fadJ [b2341].
- Dodecanoyl-CoA (n-C12:0CoA) + FAD + 3.47452 prot_pool → Trans-Dodec-2-enoyl-CoA + FADH2 in the cytosol. Acyl-CoA dehydrogenase (dodecanoyl-CoA) (EC 1.3.99.3, 1.3.99.-, 1.3.3.6, 1.3.8.8, 1.3.8.7), encoded by fadE [b0221].
- Trans-Dodec-2-enoyl-CoA + FADH2 + 3.55536 prot_pool → Dodecanoyl-CoA (n-C12:0CoA) + FAD in the cytosol. Acyl-CoA dehydrogenase (dodecanoyl-CoA) (reversible) (EC 1.3.99.3, 1.3.99.-, 1.3.3.6, 1.3.8.8, 1.3.8.7), encoded by fadE [b0221].
- Trans-Dodec-2-enoyl-CoA + H2O + 0.00314328 prot_pool → (S)-3-Hydroxydodecanoyl-CoA in the cytosol. 3-hydroxyacyl-CoA dehydratase (3-hydroxydodecanoyl-CoA) (reversible) (EC 4.2.1.17, 4.2.1.74), encoded by fadJ [b2341] or fadB [b3846].
- (S)-3-Hydroxydodecanoyl-CoA + 0.00314328 prot_pool → Trans-Dodec-2-enoyl-CoA + H2O in the cytosol. 3-hydroxyacyl-CoA dehydratase (3-hydroxydodecanoyl-CoA) (EC 4.2.1.17, 4.2.1.74), encoded by fadJ [b2341] or fadB [b3846].
- (S)-3-Hydroxydodecanoyl-CoA + NAD+ + 0.237877 prot_pool → 3-Oxododecanoyl-CoA + H+ + NADH in the cytosol. 3-hydroxyacyl-CoA dehydrogenase (3-oxododecanoyl-CoA) (reversible) (EC 1.1.1.35, 1.1.1.211), encoded by fadB [b3846] or fadJ [b2341].
- 3-Oxododecanoyl-CoA + H+ + NADH + 0.237877 prot_pool → (S)-3-Hydroxydodecanoyl-CoA + NAD+ in the cytosol. 3-hydroxyacyl-CoA dehydrogenase (3-oxododecanoyl-CoA) (EC 1.1.1.35, 1.1.1.211), encoded by fadB [b3846] or fadJ [b2341].
- Decanoyl-CoA (n-C10:0CoA) + FAD + 1.25359 prot_pool → Trans-Dec-2-enoyl-CoA + FADH2 in the cytosol. Acyl-CoA dehydrogenase (decanoyl-CoA) (EC 1.3.99.3), encoded by fadE [b0221].
- Trans-Dec-2-enoyl-CoA + FADH2 + 3.33922 prot_pool → Decanoyl-CoA (n-C10:0CoA) + FAD in the cytosol. Acyl-CoA dehydrogenase (decanoyl-CoA) (reversible) (EC 1.3.99.3), encoded by fadE [b0221].
- Trans-Dec-2-enoyl-CoA + H2O + 0.00314328 prot_pool → (S)-3-Hydroxydecanoyl-CoA in the cytosol. 3-hydroxyacyl-CoA dehydratase (3-hydroxydecanoyl-CoA) (reversible) (EC 4.2.1.17, 4.2.1.74), encoded by fadJ [b2341] or fadB [b3846].
- (S)-3-Hydroxydecanoyl-CoA + 0.00314328 prot_pool → Trans-Dec-2-enoyl-CoA + H2O in the cytosol. 3-hydroxyacyl-CoA dehydratase (3-hydroxydecanoyl-CoA) (EC 4.2.1.17, 4.2.1.74), encoded by fadJ [b2341] or fadB [b3846].
- (S)-3-Hydroxydecanoyl-CoA + NAD+ + 0.237877 prot_pool → 3-Oxodecanoyl-CoA + H+ + NADH in the cytosol. 3-hydroxyacyl-CoA dehydrogenase (3-oxodecanoyl-CoA) (reversible) (EC 1.1.1.35, 1.1.1.211), encoded by fadB [b3846] or fadJ [b2341].
- 3-Oxodecanoyl-CoA + H+ + NADH + 0.237877 prot_pool → (S)-3-Hydroxydecanoyl-CoA + NAD+ in the cytosol. 3-hydroxyacyl-CoA dehydrogenase (3-oxodecanoyl-CoA) (EC 1.1.1.35, 1.1.1.211), encoded by fadB [b3846] or fadJ [b2341].
- FAD + Octanoyl-CoA (n-C8:0CoA) + 3.06202 prot_pool → FADH2 + Trans-Oct-2-enoyl-CoA in the cytosol. Acyl-CoA dehydrogenase (octanoyl-CoA) (EC 1.3.99.3, 1.3.99.-, 1.3.3.6, 1.3.8.8, 1.3.8.7), encoded by fadE [b0221].
- FADH2 + Trans-Oct-2-enoyl-CoA + 3.16425 prot_pool → FAD + Octanoyl-CoA (n-C8:0CoA) in the cytosol. Acyl-CoA dehydrogenase (octanoyl-CoA) (reversible) (EC 1.3.99.3, 1.3.99.-, 1.3.3.6, 1.3.8.8, 1.3.8.7), encoded by fadE [b0221].
- H2O + Trans-Oct-2-enoyl-CoA + 0.00314328 prot_pool → (S)-3-Hydroxyoctanoyl-CoA in the cytosol. 3-hydroxyacyl-CoA dehydratase (3-hydroxyoctanoyl-CoA) (reversible) (EC 4.2.1.17, 4.2.1.74), encoded by fadJ [b2341] or fadB [b3846].
- (S)-3-Hydroxyoctanoyl-CoA + 0.00314328 prot_pool → H2O + Trans-Oct-2-enoyl-CoA in the cytosol. 3-hydroxyacyl-CoA dehydratase (3-hydroxyoctanoyl-CoA) (EC 4.2.1.17, 4.2.1.74), encoded by fadJ [b2341] or fadB [b3846].
- (S)-3-Hydroxyoctanoyl-CoA + NAD+ + 0.237877 prot_pool → 3-Oxooctanoyl-CoA + H+ + NADH in the cytosol. 3-hydroxyacyl-CoA dehydrogenase (3-oxooctanoyl-CoA) (reversible) (EC 1.1.1.35, 1.1.1.211), encoded by fadB [b3846] or fadJ [b2341].
- 3-Oxooctanoyl-CoA + H+ + NADH + 0.237877 prot_pool → (S)-3-Hydroxyoctanoyl-CoA + NAD+ in the cytosol. 3-hydroxyacyl-CoA dehydrogenase (3-oxooctanoyl-CoA) (EC 1.1.1.35, 1.1.1.211), encoded by fadB [b3846] or fadJ [b2341].
- FAD + Hexanoyl-CoA (n-C6:0CoA) + 4.53565 prot_pool → FADH2 + Trans-Hex-2-enoyl-CoA in the cytosol. Acyl-CoA dehydrogenase (hexanoyl-CoA) (EC 1.3.99.3), encoded by fadE [b0221].
- FADH2 + Trans-Hex-2-enoyl-CoA + 3.03909 prot_pool → FAD + Hexanoyl-CoA (n-C6:0CoA) in the cytosol. Acyl-CoA dehydrogenase (hexanoyl-CoA) (reversible) (EC 1.3.99.3), encoded by fadE [b0221].
- H2O + Trans-Hex-2-enoyl-CoA + 0.00314328 prot_pool → (S)-3-Hydroxyhexanoyl-CoA in the cytosol. 3-hydroxyacyl-CoA dehydratase (3-hydroxyhexanoyl-CoA) (reversible) (EC 4.2.1.17, 4.2.1.74), encoded by fadJ [b2341] or fadB [b3846].
- (S)-3-Hydroxyhexanoyl-CoA + 0.00314328 prot_pool → H2O + Trans-Hex-2-enoyl-CoA in the cytosol. 3-hydroxyacyl-CoA dehydratase (3-hydroxyhexanoyl-CoA) (EC 4.2.1.17, 4.2.1.74), encoded by fadJ [b2341] or fadB [b3846].
- (S)-3-Hydroxyhexanoyl-CoA + NAD+ + 0.237877 prot_pool → 3-Oxohexanoyl-CoA + H+ + NADH in the cytosol. 3-hydroxyacyl-CoA dehydrogenase (3-oxohexanoyl-CoA) (reversible) (EC 1.1.1.35, 1.1.1.211), encoded by fadB [b3846] or fadJ [b2341].
- 3-Oxohexanoyl-CoA + H+ + NADH + 0.237877 prot_pool → (S)-3-Hydroxyhexanoyl-CoA + NAD+ in the cytosol. 3-hydroxyacyl-CoA dehydrogenase (3-oxohexanoyl-CoA) (EC 1.1.1.35, 1.1.1.211), encoded by fadB [b3846] or fadJ [b2341].
- Butanoyl-CoA + FAD + 2.15517 prot_pool → Crotonoyl-CoA + FADH2 in the cytosol. Acyl-CoA dehydrogenase (butanoyl-CoA) (EC 1.3.99.3, 1.3.8.1, 1.3.99.-, 1.3.3.6, 1.3.8.7), encoded by fadE [b0221].
- Crotonoyl-CoA + FADH2 + 3.51349 prot_pool → Butanoyl-CoA + FAD in the cytosol. Acyl-CoA dehydrogenase (butanoyl-CoA), encoded by ydiO [b1695].
- Crotonoyl-CoA + H2O + 1.12678 prot_pool → (S)-3-Hydroxybutanoyl-CoA in the cytosol. 3-hydroxyacyl-CoA dehydratase (3-hydroxybutanoyl-CoA) (reversible) (EC 4.2.1.150, 4.2.1.17, 4.2.1.55), encoded by fadJ [b2341] or fadB [b3846].
- (S)-3-Hydroxybutanoyl-CoA + 0.00314328 prot_pool → Crotonoyl-CoA + H2O in the cytosol. 3-hydroxyacyl-CoA dehydratase (3-hydroxybutanoyl-CoA) (EC 4.2.1.150, 4.2.1.17, 4.2.1.55), encoded by fadJ [b2341] or fadB [b3846].
- (S)-3-Hydroxybutanoyl-CoA + NAD+ + 1.42726 prot_pool → Acetoacetyl-CoA + H+ + NADH in the cytosol. 3-hydroxyacyl-CoA dehydrogenase (acetoacetyl-CoA) (reversible) (EC 1.1.1.35), encoded by fadB [b3846] or fadJ [b2341].
- Acetoacetyl-CoA + H+ + NADH + 0.000470525 prot_pool → (S)-3-Hydroxybutanoyl-CoA + NAD+ in the cytosol. 3-hydroxyacyl-CoA dehydrogenase (acetoacetyl-CoA) (EC 1.1.1.35), encoded by fadB [b3846] or fadJ [b2341].